PHAs Metabolism in an organism or community that the file does not name
Subsystem of CP043320 (sDiegoMart/coralme), a genome-scale metabolic model of an organism or community that the file does not name. It holds 21 reactions and 1 gene.
The model file names no subsystems; reactions are grouped by the subsystem or pathway that their identifiers have in BiGG, VMH, KEGG or MetaCyc, so a group may be only a fragment of its pathway.

reaction | equation | compartment | EC | gene rule | PMID
RHACOAR100: 3R  3 Hydroxyacyl CoANADP oxidoreductase | H+ + NADPH + 3-Oxodecanoyl-CoA <-> NADP+ + (R)-Hydroxydecanoyl-CoA | cytosol | 1.1.1.36, 1.1.1.100 | G_PA14_25660 [FXF61_02475] | -
RHACOAR120: R  Hydroxyacyl CoANADP oxidoreductase | H+ + NADPH + 3-Oxododecanoyl-CoA <-> NADP+ + (R)-3-Hydroxydodecanoyl-CoA | cytosol | 1.1.1.100 | G_PA14_25660 [FXF61_02475] | -
RHACOAR140: 3R  3 Hydroxyacyl CoANADP oxidoreductase | H+ + NADPH + 3-Oxotetradecanoyl-CoA <-> NADP+ + (R)-3-hydroxytetradecanoyl-coa | cytosol | 1.1.1.36, 1.1.1.100 | G_PA14_25660 [FXF61_02475] | -
RHACOAR60: 3R  3 Hydroxyacyl CoANADP oxidoreductase | H+ + NADPH + 3-Oxohexanoyl-CoA <-> NADP+ + (R)-Hydroxyhexanoyl-CoA | cytosol | 1.1.1.36, 1.1.1.100 | G_PA14_25660 [FXF61_02475] | -
RHACOAR80: 3R  3 Hydroxyacyl CoANADP oxidoreductase | H+ + NADPH + 3-Oxooctanoyl-CoA <-> NADP+ + (R)-Hydroxyoctanoyl-CoA | cytosol | 1.1.1.36, 1.1.1.100 | G_PA14_25660 [FXF61_02475] | -
RHACOAR101: 3R  3 Hydroxyacyl CoANADP oxidoreductase | H+ + NADPH + 3 oxo 4Z decenoyl CoA <-> NADP+ + 3 Hydroxy 4Z decenoyl CoA | cytosol | 1.1.1.100 | G_PA14_25660 [FXF61_02475] | -
RHACOAR142: R  Hydroxyacyl CoANADP oxidoreductase | H+ + NADPH + 3 oxo 5Z 8Z tetradec dienyl CoA <-> NADP+ + 3 hydroxy 5Z 8Z tetradecedienyl CoA | cytosol | 1.1.1.100 | G_PA14_25660 [FXF61_02475] | -
RHACOARP70: R  Hydroxyacyl CoANADP oxidoreductase | H+ + NADPH + 3 Oxophenylheptanoyl CoA <-> NADP+ + 3 Hydroxyphenylheptanoyl CoA | cytosol | 1.1.1.100 | G_PA14_25660 [FXF61_02475] | -
RHACOAR70: 3R  3 Hydroxyacyl CoANADP oxidoreductase | H+ + NADPH + 3 oxoheptanoyl CoA <-> NADP+ + 3 Hydroxyheptanoyl CoA | cytosol | 1.1.1.100 | G_PA14_25660 [FXF61_02475] | -
RHACOARP80: R  Hydroxyacyl CoANADP oxidoreductase | H+ + NADPH + 3 Oxophenyloctanoyl CoA <-> NADP+ + 3 Hydroxyphenyloctanoyl CoA | cytosol | 1.1.1.100 | G_PA14_25660 [FXF61_02475] | -
RHACOAR121d5: R  Hydroxyacyl CoANADP oxidoreductase | H+ + NADPH + 3 oxo 5Z dodedecenyl CoA <-> NADP+ + (R)-Hydroxydodecanoyl-5-en-CoA | cytosol | 1.1.1.100 | G_PA14_25660 [FXF61_02475] | -
RHACOARP90: R  Hydroxyacyl CoANADP oxidoreductase | H+ + NADPH + 3 Oxophenylnonanoyl CoA <-> NADP+ + 3 Hydroxyphenylnonanoyl CoA | cytosol | 1.1.1.100 | G_PA14_25660 [FXF61_02475] | -
RHACOARP60: R  Hydroxyacyl CoANADP oxidoreductase | H+ + NADPH + 3 Oxophenylhexanoyl CoA <-> NADP+ + 3 Hydroxyphenylhexanoyl CoA | cytosol | 1.1.1.100 | G_PA14_25660 [FXF61_02475] | -
RHACOAR121d6: R  Hydroxyacyl CoANADP oxidoreductase | H+ + NADPH + 3 oxo 6Z dodedecenyl CoA <-> NADP+ + 3 hydroxy 6Z dodedecenyl CoA | cytosol | 1.1.1.100 | G_PA14_25660 [FXF61_02475] | -
RHACOAR90: 3R  3 Hydroxyacyl CoANADP oxidoreductase | H+ + NADPH + 3 Oxononanoyl CoA <-> NADP+ + 3 Hydroxynonanoyl CoA | cytosol | 1.1.1.100 | G_PA14_25660 [FXF61_02475] | -
RHACOART60: R  Hydroxyacyl CoANADP oxidoreductase | H+ + NADPH + 3 Oxo 6 acetylthiohexanoyl CoA <-> NADP+ + 3 Hydroxy 6 acetylthiohexanoyl CoA | cytosol | 1.1.1.100 | G_PA14_25660 [FXF61_02475] | -
RHACOAR141d5: R  Hydroxyacyl CoANADP oxidoreductase | H+ + NADPH + 3 oxo 5Z tetradecenyl CoA <-> NADP+ + 3 hydroxy 5Z tetradecenyl CoA | cytosol | 1.1.1.100 | G_PA14_25660 [FXF61_02475] | -
RHACOAR141d7: R  Hydroxyacyl CoANADP oxidoreductase | H+ + NADPH + 3 oxo 7Z tetradecenyl CoA <-> NADP+ + (R)-3-hydroxy-cis-myristol-7-eoyl-CoA | cytosol | 1.1.1.100 | G_PA14_25660 [FXF61_02475] | -
RHACOARP40: R  Hydroxyacyl CoANADP oxidoreductase | H+ + NADPH + 3 Oxophenylbutanoyl CoA <-> NADP+ + 3 Hydroxyphenylbutanoyl CoA | cytosol | 1.1.1.100 | G_PA14_25660 [FXF61_02475] | -
RHACOARP50: R  Hydroxyacyl CoANADP oxidoreductase | H+ + NADPH + 3 Oxophenylpentanoyl CoA <-> NADP+ + 3 Hydroxyphenylpentanoyl CoA | cytosol | 1.1.1.100 | G_PA14_25660 [FXF61_02475] | -
RHACOARP100: R  Hydroxyacyl CoANADP oxidoreductase | H+ + NADPH + 3 Oxophenyldecanoyl CoA <-> NADP+ + 3 Hydroxyphenyldecanoyl CoA | cytosol | 1.1.1.100 | G_PA14_25660 [FXF61_02475] | -